A KEGG organism pathway
Organism: Pseudomonas viciae (Prokaryotes > Bacteria > other Gammaproteobacteria > Pseudomonas) (part 2 of 3)
Genes are placed on KEGG's reference pathway by orthology. The organism may not use every step.

## Further reactions
- Propanoyl-CoA <=> (S)-Methylmalonyl-CoA. ATP + Propanoyl-CoA + HCO3- <=> ADP + Orthophosphate + (S)-Methylmalonyl-CoA (R01859, EC 6.4.1.3). Catalysed by acetyl-CoA/propionyl-CoA/long-chain acyl-CoA carboxylase, biotin carboxylase, biotin carboxyl carrier protein: EPZ47_25845.
- Catechol <=> 2-Hydroxymuconate semialdehyde. Catechol + Oxygen <=> 2-Hydroxymuconate semialdehyde (R00816, EC 1.13.11.2). Catalysed by catechol 2,3-dioxygenase: EPZ47_10830.
- 2-Hydroxymuconate <=> gamma-Oxalocrotonate (R03966, EC 5.3.2.6). Catalysed by 4-oxalocrotonate tautomerase: EPZ47_14050, EPZ47_17595.
- 4-Methylcatechol <=> 2-Hydroxy-5-methyl-cis,cis-muconic semialdehyde. 4-Methylcatechol + Oxygen <=> 2-Hydroxy-5-methyl-cis,cis-muconic semialdehyde (R05295, EC 1.13.11.2). Catalysed by catechol 2,3-dioxygenase: EPZ47_10830.
- 2-Hydroxy-5-methyl-cis,cis-muconate <=> 2-Oxo-5-methyl-cis-muconate (R05389, EC 5.3.2.6). Catalysed by 4-oxalocrotonate tautomerase: EPZ47_14050, EPZ47_17595.
- (R)-3-Hydroxybutanoyl-CoA <=> Crotonoyl-CoA. (R)-3-Hydroxybutanoyl-CoA <=> Crotonoyl-CoA + H2O (R03027, EC 4.2.1.55). Catalysed by 3-hydroxybutyryl-CoA dehydratase: EPZ47_06710.
- Oxaloacetate + Acetyl-CoA <=> Citrate. Citrate + CoA <=> Acetyl-CoA + H2O + Oxaloacetate (R00351, EC 2.3.3.1, 2.3.3.5). Catalysed by citrate synthase: gltA (EPZ47_21005); 2-methylcitrate synthase: EPZ47_20050.
- Isocitrate <=> Oxalosuccinate. Isocitrate + NADP+ <=> Oxalosuccinate + NADPH + H+ (R01899, EC 1.1.1.42). Catalysed by isocitrate dehydrogenase: EPZ47_18160, EPZ47_18170.
- Oxalosuccinate <=> 2-Oxoglutarate. Oxalosuccinate <=> 2-Oxoglutarate + CO2 (R00268, EC 1.1.1.42). Catalysed by isocitrate dehydrogenase: EPZ47_18160, EPZ47_18170.
- 2-Oxoglutarate <=> L-Glutamate. L-Glutamate + NADP+ + H2O <=> 2-Oxoglutarate + Ammonia + NADPH + H+ (R00248, EC 1.4.1.13). Catalysed by glutamate synthase (NADPH) large chain: EPZ47_02080; glutamate synthase (NADPH) small chain: EPZ47_02085.
- Delta1-Piperideine-2-carboxylate <=> L-Pipecolate. L-Pipecolate + NADP+ <=> Delta1-Piperideine-2-carboxylate + NADPH + H+ (R02203, EC 1.5.1.21). Catalysed by delta1-piperideine-2-carboxylate reductase: EPZ47_13395.
- L-Pipecolate <=> (S)-2,3,4,5-Tetrahydropyridine-2-carboxylate. (S)-2,3,4,5-Tetrahydropyridine-2-carboxylate <=> L-Pipecolate (R08414). Catalysed by L-pipecolate oxidase: EPZ47_02865.
- L-2-Aminoadipate 6-semialdehyde <=> L-2-Aminoadipate (R13037). Catalysed by L-aminoadipate-semialdehyde dehydrogenase: EPZ47_02860.
- L-2-Aminoadipate <=> 2-Oxoadipate. L-2-Aminoadipate + 2-Oxoglutarate <=> 2-Oxoadipate + L-Glutamate (R01939, EC 2.6.1.39). Catalysed by 2-aminoadipate transaminase: EPZ47_04660.
- 2-Oxoadipate <=> (R)-2-Hydroxyglutarate. 2-Oxoadipate + Oxygen <=> (R)-2-Hydroxyglutarate + CO2 (R13011, EC 1.13.11.93). Catalysed by 2-oxoadipate dioxygenase/decarboxylase: EPZ47_19105.
- trans-Cinnamate <=> cis-3-(3-Carboxyethenyl)-3,5-cyclohexadiene-1,2-diol. trans-Cinnamate + Oxygen + NADH + H+ <=> cis-3-(3-Carboxyethenyl)-3,5-cyclohexadiene-1,2-diol + NAD+ (R06783, EC 1.14.12.19). Catalysed by 3-phenylpropionate/trans-cinnamate dioxygenase ferredoxin reductase component: EPZ47_10940; 3-phenylpropionate/trans-cinnamate dioxygenase ferredoxin component: EPZ47_10935.
- trans-3-Hydroxycinnamate <=> trans-2,3-Dihydroxycinnamate. trans-3-Hydroxycinnamate + Oxygen + NADH + H+ <=> trans-2,3-Dihydroxycinnamate + H2O + NAD+ (R06787, EC 1.14.13.127). Catalysed by 3-(3-hydroxy-phenyl)propionate hydroxylase: EPZ47_10835, EPZ47_17455, EPZ47_18555.
- 5-Carboxy-2-pentenoyl-CoA <=> (3S)-3-Hydroxyadipyl-CoA. 5-Carboxy-2-pentenoyl-CoA + H2O <=> (3S)-3-Hydroxyadipyl-CoA (R06942, EC 4.2.1.17). Catalysed by enoyl-CoA hydratase: EPZ47_14495; 3-hydroxyacyl-CoA dehydrogenase / enoyl-CoA hydratase / 3-hydroxybutyryl-CoA epimerase: EPZ47_20260; 3-hydroxyacyl-CoA dehydrogenase / enoyl-CoA hydratase / 3-hydroxybutyryl-CoA epimerase / enoyl-CoA isomerase: fadB.
- (3S)-3-Hydroxyadipyl-CoA <=> 3-Oxoadipyl-CoA. (3S)-3-Hydroxyadipyl-CoA + NAD+ <=> 3-Oxoadipyl-CoA + NADH + H+ (R06941, EC 1.1.1.157, 1.1.1.35). Catalysed by 3-hydroxybutyryl-CoA dehydrogenase: EPZ47_10805; 3-hydroxyacyl-CoA dehydrogenase / enoyl-CoA hydratase / 3-hydroxybutyryl-CoA epimerase: EPZ47_20260; 3-hydroxyacyl-CoA dehydrogenase / enoyl-CoA hydratase / 3-hydroxybutyryl-CoA epimerase / enoyl-CoA isomerase: fadB.
- 3-Oxoadipyl-CoA <=> Succinyl-CoA. Succinyl-CoA + Acetyl-CoA <=> CoA + 3-Oxoadipyl-CoA (R00829, EC 2.3.1.16, 2.3.1.174). Catalysed by acetyl-CoA acyltransferase: EPZ47_08295, fadA; 3-oxoadipyl-CoA thiolase: pcaF (EPZ47_06900).
- Acetyl phosphate <=> Acetyl-CoA. Acetyl-CoA + Orthophosphate <=> CoA + Acetyl phosphate (R00230, EC 2.3.1.8). Catalysed by phosphate acetyltransferase: EPZ47_04615.
- Acetate <=> Acetyl-CoA. ATP + Acetate + CoA <=> AMP + Diphosphate + Acetyl-CoA (R00235, EC 6.2.1.1). Catalysed by acetyl-CoA synthetase: EPZ47_14475, acs (EPZ47_22895), acs (EPZ47_25265).
- 10-Formyltetrahydrofolate <=> 5,10-Methenyltetrahydrofolate. 5,10-Methenyltetrahydrofolate + H2O <=> 10-Formyltetrahydrofolate + H+ (R01655, EC 3.5.4.9). Catalysed by methylenetetrahydrofolate dehydrogenase (NADP+) / methenyltetrahydrofolate cyclohydrolase: folD (EPZ47_09840), folD (EPZ47_11975), folD (EPZ47_12015).
- 5,10-Methenyltetrahydrofolate <=> 5,10-Methylenetetrahydrofolate. 5,10-Methylenetetrahydrofolate + NADP+ <=> 5,10-Methenyltetrahydrofolate + NADPH (R01220, EC 1.5.1.5). Catalysed by methylenetetrahydrofolate dehydrogenase (NADP+) / methenyltetrahydrofolate cyclohydrolase: folD.
- 5,10-Methylenetetrahydrofolate <=> 5-Methyltetrahydrofolate. 5-Methyltetrahydrofolate + NAD+ <=> 5,10-Methylenetetrahydrofolate + NADH + H+ (R07168, EC 1.5.1.54). Catalysed by methylenetetrahydrofolate reductase (NADH): metF (EPZ47_27850).
- D-Galactonate <=> 2-Dehydro-3-deoxy-D-galactonate. D-Galactonate <=> 2-Dehydro-3-deoxy-D-galactonate + H2O (R03033, EC 4.2.1.6). Catalysed by galactonate dehydratase: EPZ47_20370.
- 2-Dehydro-3-deoxy-D-gluconate <=> 2-Dehydro-3-deoxy-6-phospho-D-gluconate. ATP + 2-Dehydro-3-deoxy-D-gluconate <=> ADP + 2-Dehydro-3-deoxy-6-phospho-D-gluconate (R01541, EC 2.7.1.45). Catalysed by 2-dehydro-3-deoxygluconokinase: EPZ47_10665, EPZ47_17245.
- 3-Oxopropanoate <=> Acetyl-CoA. 3-Oxopropanoate + CoA + NAD+ <=> Acetyl-CoA + CO2 + NADH + H+ (R00705, EC 1.2.1.18, 1.2.1.27). Catalysed by malonate-semialdehyde dehydrogenase (acetylating) / methylmalonate-semialdehyde dehydrogenase: EPZ47_03450, EPZ47_03520, EPZ47_12235.
- 3-Oxopropanoate <=> Acetyl-CoA. 3-Oxopropanoate + CoA + NADP+ <=> Acetyl-CoA + CO2 + NADPH + H+ (R00706, EC 1.2.1.18). Catalysed by malonate-semialdehyde dehydrogenase (acetylating) / methylmalonate-semialdehyde dehydrogenase: EPZ47_03450, EPZ47_03520, EPZ47_12235.
- Oxaloacetate <=> Phosphoenolpyruvate. ATP + Oxaloacetate <=> ADP + Phosphoenolpyruvate + CO2 (R00341, EC 4.1.1.49). Catalysed by phosphoenolpyruvate carboxykinase (ATP): EPZ47_01320.
- (S)-Malate <=> Pyruvate + CO2. (S)-Malate + NADP+ <=> Pyruvate + CO2 + NADPH + H+ (R00216, EC 1.1.1.40). Catalysed by malate dehydrogenase (oxaloacetate-decarboxylating)(NADP+): EPZ47_02025.
- 2-Oxo-2,3-dihydrofuran-5-acetate <=> 3-Oxoadipate. 2-Oxo-2,3-dihydrofuran-5-acetate + H2O <=> 3-Oxoadipate (R02991, EC 3.1.1.24). Catalysed by 3-oxoadipate enol-lactonase: pcaD (EPZ47_06925), EPZ47_07625.
- 3-(Methylthio)propanoyl-CoA <=> 3-(Methylthio)acryloyl-CoA. 3-(Methylthio)propanoyl-CoA + Acceptor <=> 3-(Methylthio)acryloyl-CoA + Reduced acceptor (R11130, EC 1.3.99.41). Catalysed by 3-(methylsulfanyl)propanoyl-CoA dehydrogenase: EPZ47_27260, EPZ47_27265, EPZ47_27275.
- Nitrate <=> Nitrite. Nitrate + Hydroquinone <=> Nitrite + Quinone + H2O (R09497, EC 1.7.5.1). Catalysed by nitrate reductase / nitrite oxidoreductase, alpha subunit: EPZ47_13090; nitrate reductase / nitrite oxidoreductase, beta subunit: narH; nitrate reductase gamma subunit: narI.
- Thiosulfate <=> Sulfate. Thiosulfate + 5 H2O + 8 Ferricytochrome c <=> 2 Sulfate + 8 Ferrocytochrome c + 10 H+ (R10151). Catalysed by sulfur-oxidizing protein SoxY: EPZ47_14155.
- Acetaldehyde <=> Acetate. Acetaldehyde + NAD+ + H2O <=> Acetate + NADH + H+ (R00710, EC 1.2.1.3). Catalysed by aldehyde dehydrogenase (NAD+): EPZ47_11505, EPZ47_17895, EPZ47_18565.
- Acetaldehyde <=> Acetate. Acetaldehyde + NADP+ + H2O <=> Acetate + NADPH + H+ (R00711, EC 1.2.1.-). Catalysed by aldehyde dehydrogenase: EPZ47_14175, EPZ47_26200.
- Glycolate <=> Glyoxylate. Glycolate + NADP+ <=> Glyoxylate + NADPH + H+ (R00465, EC 1.1.1.79). Catalysed by glyoxylate/hydroxypyruvate/2-ketogluconate reductase: EPZ47_04840; glyoxylate/hydroxypyruvate reductase: EPZ47_17800.
- Glycolate <=> Glyoxylate. Glycolate + Oxygen <=> Glyoxylate + Hydrogen peroxide (R00475, EC 1.1.3.15). Catalysed by glycolate dehydrogenase FAD-linked subunit: glcD (EPZ47_17160); glycolate dehydrogenase FAD-binding subunit: glcE (EPZ47_17165); glycolate dehydrogenase iron-sulfur subunit: EPZ47_17170.
- Glycolate <=> Glyoxylate. Glycolate + Acceptor <=> Glyoxylate + Reduced acceptor (R00476, EC 1.1.99.14). Catalysed by glycolate dehydrogenase FAD-linked subunit: glcD; glycolate dehydrogenase FAD-binding subunit: glcE; glycolate dehydrogenase iron-sulfur subunit: EPZ47_17170.
- Glycolate <=> Glyoxylate. Glycolate + NAD+ <=> Glyoxylate + NADH + H+ (R00717, EC 1.1.1.29). Catalysed by glycerate dehydrogenase: EPZ47_24675.
- Succinate <=> Succinyl-CoA. Succinyl-CoA + Acetate <=> Acetyl-CoA + Succinate (R10343, EC 2.8.3.18). Catalysed by succinyl-CoA:acetate CoA-transferase: EPZ47_00625.
- Fumarate + Acetoacetate <=> 4-Fumarylacetoacetate. Acetoacetate + Fumarate <=> 4-Fumarylacetoacetate + H2O (R01364, EC 3.7.1.2). Catalysed by fumarylacetoacetase: fahA (EPZ47_04780).
- (S)-Malate <=> Glyoxylate. (S)-Malate + CoA <=> Acetyl-CoA + H2O + Glyoxylate (R00472, EC 2.3.3.9). Catalysed by malate synthase: EPZ47_27350.
- Pyruvate <=> Phosphoenolpyruvate. ATP + Pyruvate <=> ADP + Phosphoenolpyruvate (R00200, EC 2.7.1.40). Catalysed by pyruvate kinase: pyk (EPZ47_23700).
- Pyruvate <=> Acetyl-CoA. Pyruvate + CoA + NAD+ <=> Acetyl-CoA + CO2 + NADH + H+ (R00209, EC 1.2.1.104). Catalysed by pyruvate dehydrogenase E1 component: aceE (EPZ47_02400); dihydrolipoyl dehydrogenase: lpdA (EPZ47_12080), lpdA (EPZ47_20970), lpdA (EPZ47_29735); pyruvate dehydrogenase E2 component (dihydrolipoyllysine-residue acetyltransferase): aceF (EPZ47_02395), EPZ47_13930.
- Pyruvate + Succinate semialdehyde <=> 2,4-Dihydroxyhept-2-enedioate. Succinate semialdehyde + Pyruvate <=> 2,4-Dihydroxyhept-2-enedioate (R01647, EC 4.1.2.52). Catalysed by 4-hydroxy-2-oxoheptanedioate aldolase: hpaI (EPZ47_13740).
- Succinate semialdehyde <=> Succinate. Succinate semialdehyde + NAD+ + H2O <=> Succinate + NADH + H+ (R00713, EC 1.2.1.16, 1.2.1.24). Catalysed by succinate-semialdehyde dehydrogenase / glutarate-semialdehyde dehydrogenase: EPZ47_00765, EPZ47_10905, EPZ47_11330, EPZ47_17820, EPZ47_23815; succinate-semialdehyde dehydrogenase: EPZ47_18755.
- Succinate semialdehyde <=> Succinate. Succinate semialdehyde + NADP+ + H2O <=> Succinate + NADPH + H+ (R00714, EC 1.2.1.16, 1.2.1.79). Catalysed by succinate-semialdehyde dehydrogenase / glutarate-semialdehyde dehydrogenase: EPZ47_00765, EPZ47_10905, EPZ47_11330, EPZ47_17820, EPZ47_23815; succinate-semialdehyde dehydrogenase: EPZ47_18755.
- (S)-3-Hydroxybutanoyl-CoA <=> Acetoacetyl-CoA. (S)-3-Hydroxybutanoyl-CoA + NADP+ <=> Acetoacetyl-CoA + NADPH + H+ (R01976, EC 1.1.1.157). Catalysed by 3-hydroxybutyryl-CoA dehydrogenase: EPZ47_10805.
- L-Glutamate <=> L-Glutamine. 2 L-Glutamate + NADP+ <=> L-Glutamine + 2-Oxoglutarate + NADPH + H+ (R00114, EC 1.4.1.13). Catalysed by glutamate synthase (NADPH) large chain: EPZ47_02080; glutamate synthase (NADPH) small chain: EPZ47_02085.
- L-Glutamate <=> 2-Oxoglutarate. L-Glutamate + NAD+ + H2O <=> 2-Oxoglutarate + Ammonia + NADH + H+ (R00243, EC 1.4.1.2). Catalysed by glutamate dehydrogenase: EPZ47_12795.
- 2-Oxoglutarate <=> Succinyl-CoA. 2-Oxoglutarate + CoA + NAD+ <=> Succinyl-CoA + CO2 + NADH + H+ (R08549, EC 1.2.1.105). Catalysed by 2-oxoglutarate dehydrogenase E1 component: EPZ47_20980; dihydrolipoyl dehydrogenase: lpdA; 2-oxoglutarate dehydrogenase E2 component (dihydrolipoamide succinyltransferase): odhB (EPZ47_20975).
- 4-Aminobutanoate <=> Succinate semialdehyde. 4-Aminobutanoate + 2-Oxoglutarate <=> Succinate semialdehyde + L-Glutamate (R01648, EC 2.6.1.19). Catalysed by 4-aminobutyrate aminotransferase: EPZ47_15455; 4-aminobutyrate aminotransferase / (S)-3-amino-2-methylpropionate transaminase / 5-aminovalerate transaminase: gabT; 5-aminovalerate/4-aminobutyrate aminotransferase: EPZ47_00770.
- L-Glutamate <=> L-Glutamyl-tRNA(Glu). tRNA(Glu) + L-Glutamate + ATP <=> L-Glutamyl-tRNA(Glu) + Diphosphate + AMP (R05578, EC 6.1.1.17). Catalysed by glutamyl-tRNA synthetase: EPZ47_19550.
- L-Glutamyl-tRNA(Glu) <=> (S)-4-Amino-5-oxopentanoate. L-Glutamyl-tRNA(Glu) + NADPH + H+ <=> (S)-4-Amino-5-oxopentanoate + tRNA(Glu) + NADP+ (R04109, EC 1.2.1.70). Catalysed by glutamyl-tRNA reductase: EPZ47_24850.
- (S)-4-Amino-5-oxopentanoate <=> 5-Aminolevulinate. 5-Aminolevulinate <=> (S)-4-Amino-5-oxopentanoate (R02272, EC 5.4.3.8). Catalysed by glutamate-1-semialdehyde 2,1-aminomutase: hemL (EPZ47_25985).
- 5-Aminolevulinate <=> Porphobilinogen. 2 5-Aminolevulinate <=> Porphobilinogen + 2 H2O (R00036, EC 4.2.1.24). Catalysed by porphobilinogen synthase: EPZ47_10200, hemB (EPZ47_28615).
- Porphobilinogen <=> Hydroxymethylbilane. 4 Porphobilinogen + H2O <=> Hydroxymethylbilane + 4 Ammonia (R00084, EC 2.5.1.61). Catalysed by hydroxymethylbilane synthase: EPZ47_28715.
- Hydroxymethylbilane <=> Uroporphyrinogen III. Hydroxymethylbilane <=> Uroporphyrinogen III + H2O (R03165, EC 4.2.1.75). Catalysed by uroporphyrinogen III methyltransferase / synthase: EPZ47_28710.
- Uroporphyrinogen III <=> Precorrin 2. 2 S-Adenosyl-L-methionine + Uroporphyrinogen III <=> 2 S-Adenosyl-L-homocysteine + Precorrin 2 (R03194, EC 2.1.1.107). Catalysed by uroporphyrin-III C-methyltransferase / precorrin-2 dehydrogenase / sirohydrochlorin ferrochelatase: cobA (EPZ47_18100); uroporphyrin-III C-methyltransferase: cobA (EPZ47_09145), cobA (EPZ47_12915); uroporphyrinogen III methyltransferase / synthase: EPZ47_28710.
- Precorrin 2 <=> Sirohydrochlorin. Precorrin 2 + NAD+ <=> Sirohydrochlorin + NADH + H+ (R03947, EC 1.3.1.76). Catalysed by uroporphyrin-III C-methyltransferase / precorrin-2 dehydrogenase / sirohydrochlorin ferrochelatase: cobA.
- Isocitrate <=> Glyoxylate. Isocitrate <=> Succinate + Glyoxylate (R00479, EC 4.1.3.1). Catalysed by isocitrate/methylisocitrate lyase: aceA.
- 3-Phospho-D-glycerate <=> 3-Phosphonooxypyruvate. 3-Phospho-D-glycerate + NAD+ <=> 3-Phosphonooxypyruvate + NADH + H+ (R01513, EC 1.1.1.95). Catalysed by D-3-phosphoglycerate dehydrogenase / 2-oxoglutarate reductase: EPZ47_01145.
- D-Glyceraldehyde 3-phosphate <=> 3-Phospho-D-glycerate. D-Glyceraldehyde 3-phosphate + NADP+ + H2O <=> 3-Phospho-D-glycerate + NADPH + H+ (R01058, EC 1.2.1.9). Catalysed by glyceraldehyde-3-phosphate dehydrogenase (NADP+): EPZ47_15740.
- D-Fructose 6-phosphate <=> D-Erythrose 4-phosphate. D-Fructose 6-phosphate + Orthophosphate <=> Acetyl phosphate + D-Erythrose 4-phosphate + H2O (R00761, EC 4.1.2.22). Catalysed by xylulose-5-phosphate/fructose-6-phosphate phosphoketolase: EPZ47_16880.
- D-Ribose 5-phosphate <=> 5-Phospho-alpha-D-ribose 1-diphosphate. ATP + D-Ribose 5-phosphate <=> AMP + 5-Phospho-alpha-D-ribose 1-diphosphate (R01049, EC 2.7.6.1). Catalysed by ribose-phosphate pyrophosphokinase: EPZ47_14895, EPZ47_24875.
- N6-Hydroxy-L-lysine <=> N6-Acetyl-N6-hydroxy-L-lysine. Acetyl-CoA + N6-Hydroxy-L-lysine <=> CoA + N6-Acetyl-N6-hydroxy-L-lysine (R03168, EC 2.3.1.102). Catalysed by acetyl CoA:N6-hydroxylysine acetyl transferase: EPZ47_09025.
- L-Serine <=> O-Acetyl-L-serine. L-Serine + Acetyl-CoA <=> O-Acetyl-L-serine + CoA (R00586, EC 2.3.1.30). Catalysed by serine O-acetyltransferase: cysE (EPZ47_05195).
- Hydrogen sulfide + O-Acetyl-L-serine <=> Acetate + L-Cysteine. O-Acetyl-L-serine + Hydrogen sulfide <=> L-Cysteine + Acetate (R00897, EC 2.5.1.47). Catalysed by cysteine synthase: EPZ47_06425, cysK (EPZ47_07545).
- L-Serine <=> 5,10-Methylenetetrahydromethanopterin. L-Serine + 5,6,7,8-Tetrahydromethanopterin <=> 5,10-Methylenetetrahydromethanopterin + Glycine + H2O (R09099, EC 2.1.2.1). Catalysed by glycine hydroxymethyltransferase: EPZ47_25620, EPZ47_27485.
- 2-Phospho-D-glycerate <=> 3-Phospho-D-glycerate (R01518, EC 5.4.2.12). Catalysed by 2,3-bisphosphoglycerate-independent phosphoglycerate mutase: EPZ47_01630.
- alpha-D-Glucose 6-phosphate <=> beta-D-Fructose 6-phosphate (R02740, EC 5.3.1.9). Catalysed by glucose-6-phosphate isomerase: EPZ47_25255.
- Homogentisate <=> 4-Maleylacetoacetate. Homogentisate + Oxygen <=> 4-Maleylacetoacetate (R02519, EC 1.13.11.5). Catalysed by homogentisate 1,2-dioxygenase: EPZ47_04775.
- 4-Maleylacetoacetate <=> 4-Fumarylacetoacetate (R03181, EC 5.2.1.2). Catalysed by maleylacetoacetate isomerase: maiA (EPZ47_04785).
- 4-Hydroxybenzoate <=> Phenol. 4-Hydroxybenzoate <=> Phenol + CO2 (R01238, EC 4.1.1.61). Catalysed by flavin prenyltransferase: EPZ47_26185.
- 3,4-Dihydroxybenzoate <=> 3-Carboxy-cis,cis-muconate. 3,4-Dihydroxybenzoate + Oxygen <=> 3-Carboxy-cis,cis-muconate (R01631, EC 1.13.11.3). Catalysed by protocatechuate 3,4-dioxygenase, alpha subunit: pcaG (EPZ47_06910), pcaG (EPZ47_27195); protocatechuate 3,4-dioxygenase, beta subunit: pcaH (EPZ47_06905), pcaH (EPZ47_27190).
- Formate <=> CO2. Formate + NAD+ <=> H+ + CO2 + NADH (R00519, EC 1.17.1.9). Catalysed by formate dehydrogenase major subunit: EPZ47_16585; formate dehydrogenase iron-sulfur subunit: EPZ47_16590; formate dehydrogenase subunit delta: EPZ47_16580; formate dehydrogenase subunit gamma: EPZ47_16595.
- 4-Hydroxybenzoate <=> 3,4-Dihydroxybenzoate. 4-Hydroxybenzoate + Oxygen + NADPH + H+ <=> 3,4-Dihydroxybenzoate + NADP+ + H2O (R01298, EC 1.14.13.2). Catalysed by p-hydroxybenzoate 3-monooxygenase: pobA (EPZ47_06520).
- 4-Hydroxybenzoate <=> 4-Hydroxybenzoyl-CoA. 4-Hydroxybenzoyl-CoA + H2O <=> 4-Hydroxybenzoate + CoA (R01301, EC 3.1.2.23). Catalysed by 4-hydroxybenzoyl-CoA thioesterase: ybgC (EPZ47_23505).
- 2,3-Dihydroxytoluene <=> 2-Hydroxy-6-keto-2,4-heptadienoate. 2,3-Dihydroxytoluene + Oxygen <=> 2-Hydroxy-6-keto-2,4-heptadienoate (R04089, EC 1.13.11.2). Catalysed by catechol 2,3-dioxygenase: EPZ47_10830.
- Formaldehyde <=> Formate. Formaldehyde + NAD+ + H2O <=> Formate + NADH + H+ (R00604, EC 1.2.1.46). Catalysed by glutathione-independent formaldehyde dehydrogenase: fdhA (EPZ47_27455).
- S-(Hydroxymethyl)glutathione <=> S-Formylglutathione. S-(Hydroxymethyl)glutathione + NAD+ <=> S-Formylglutathione + NADH + H+ (R06983, EC 1.1.1.284). Catalysed by S-(hydroxymethyl)glutathione dehydrogenase / alcohol dehydrogenase: EPZ47_05880, EPZ47_18465.
- S-Formylglutathione <=> Formate. S-Formylglutathione + H2O <=> Formate + Glutathione (R00527, EC 3.1.2.12). Catalysed by S-formylglutathione hydrolase: fghA (EPZ47_05885).
- Methylamine <=> N-Methyl-L-glutamate. Methylamine + L-Glutamate <=> Ammonia + N-Methyl-L-glutamate (R01586, EC 2.1.1.21). Catalysed by methylamine---glutamate N-methyltransferase subunit A: EPZ47_11995; methylamine---glutamate N-methyltransferase subunit B: EPZ47_12000; methylamine---glutamate N-methyltransferase subunit C: EPZ47_12005.
- D-Gluconic acid <=> 6-Phospho-D-gluconate. ATP + D-Gluconic acid <=> ADP + 6-Phospho-D-gluconate (R01737, EC 2.7.1.12). Catalysed by gluconokinase: EPZ47_06765.
- D-Gluconic acid <=> 2-Keto-D-gluconic acid. D-Gluconic acid + NADP+ <=> 2-Keto-D-gluconic acid + NADPH + H+ (R01739, EC 1.1.1.215). Catalysed by glyoxylate/hydroxypyruvate/2-ketogluconate reductase: EPZ47_04840.
- L-Aspartate 4-semialdehyde <=> (2S,4S)-4-Hydroxy-2,3,4,5-tetrahydrodipicolinate. L-Aspartate 4-semialdehyde + Pyruvate <=> (2S,4S)-4-Hydroxy-2,3,4,5-tetrahydrodipicolinate + H2O (R10147, EC 4.3.3.7). Catalysed by 4-hydroxy-tetrahydrodipicolinate synthase: EPZ47_05075, EPZ47_07335, EPZ47_18385, dapA (EPZ47_18430), EPZ47_18640.
- 2-Oxohept-3-enedioate <=> 2,4-Dihydroxyhept-2-enedioate. 2-Oxohept-3-enedioate + H2O <=> 2,4-Dihydroxyhept-2-enedioate (R04132, EC 4.2.1.-). Catalysed by 2-oxo-hept-3-ene-1,7-dioate hydratase: hpaH (EPZ47_13745).
- 3-Hydroxypimeloyl-CoA <=> 3-Oxopimeloyl-CoA. 3-Hydroxypimeloyl-CoA + NAD+ <=> 3-Oxopimeloyl-CoA + NADH + H+ (R05305, EC 1.1.1.35). Catalysed by 3-hydroxyacyl-CoA dehydrogenase / enoyl-CoA hydratase / 3-hydroxybutyryl-CoA epimerase: EPZ47_20260; 3-hydroxyacyl-CoA dehydrogenase / enoyl-CoA hydratase / 3-hydroxybutyryl-CoA epimerase / enoyl-CoA isomerase: fadB; 3-hydroxyacyl-CoA dehydrogenase: EPZ47_01340.
- 3-Oxopimeloyl-CoA <=> Glutaryl-CoA. 3-Oxopimeloyl-CoA + CoA <=> Glutaryl-CoA + Acetyl-CoA (R05586, EC 2.3.1.16). Catalysed by acetyl-CoA acyltransferase: EPZ47_08295, fadA.
- Xanthine <=> Urate. Xanthine + NAD+ + H2O <=> Urate + NADH + H+ (R02103, EC 1.17.1.4). Catalysed by xanthine dehydrogenase YagR molybdenum-binding subunit: EPZ47_25720; xanthine dehydrogenase YagS FAD-binding subunit: EPZ47_25725; xanthine dehydrogenase small subunit: xdhA (EPZ47_09245); xanthine dehydrogenase large subunit: xdhB (EPZ47_09240); xanthine dehydrogenase YagT iron-sulfur-binding subunit: EPZ47_25730.
- 5-Hydroxyisourate <=> 5-Hydroxy-2-oxo-4-ureido-2,5-dihydro-1H-imidazole-5-carboxylate. 5-Hydroxyisourate + H2O <=> 5-Hydroxy-2-oxo-4-ureido-2,5-dihydro-1H-imidazole-5-carboxylate (R06601, EC 3.5.2.17). Catalysed by 5-hydroxyisourate hydrolase: uraH (EPZ47_21480).
- (S)-Allantoin <=> Allantoate. (S)-Allantoin + H2O <=> Allantoate (R02425, EC 3.5.2.5). Catalysed by allantoinase: puuE (EPZ47_21490).
- Allantoate <=> (S)-Ureidoglycolate + Urea. Allantoate + H2O <=> (S)-Ureidoglycolate + Urea (R02422, EC 3.5.3.4). Catalysed by allantoicase: alc (EPZ47_21500).
- Urea <=> HCO3- + Ammonia. Urea + 2 H2O <=> HCO3- + 2 Ammonia (R13420, EC 3.5.1.5). Catalysed by urease subunit alpha: ureC (EPZ47_02995); urease subunit beta: EPZ47_03000; urease subunit gamma: ureA (EPZ47_03015).
- Ammonia <=> L-Glutamine. ATP + L-Glutamate + Ammonia <=> ADP + Orthophosphate + L-Glutamine (R00253, EC 6.3.1.2). Catalysed by glutamine synthetase: glnA (EPZ47_01685), EPZ47_07400, EPZ47_10085, glnT (EPZ47_11990), EPZ47_22760, EPZ47_28330, EPZ47_28340.
- (S)-Allantoin <=> (R)(-)-Allantoin (R03925, EC 5.1.99.3). Catalysed by allantoin racemase: EPZ47_20105.
- Acrylic acid <=> Propenoyl-CoA. Acetyl-CoA + Acrylic acid <=> Acetate + Propenoyl-CoA (R05509, EC 2.8.3.12). Catalysed by glutaconate CoA-transferase, subunit A: EPZ47_06890; glutaconate CoA-transferase, subunit B: EPZ47_06895.
- Acrylic acid <=> Acrylamide. Acrylic acid + Ammonia <=> Acrylamide + H2O (R05551, EC 3.5.1.4). Catalysed by amidase: EPZ47_13310, EPZ47_15380, EPZ47_16765, EPZ47_23425.
- Acrylamide <=> Acrylonitrile. Acrylamide <=> Acrylonitrile + H2O (R05379, EC 4.2.1.84). Catalysed by nitrile hydratase subunit alpha: nthA (EPZ47_15385); nitrile hydratase subunit beta: nthB (EPZ47_15390).
- 3'-Phosphoadenylyl sulfate <=> Adenylyl sulfate. 3'-Phosphoadenylyl sulfate + H2O <=> Adenylyl sulfate + Orthophosphate (R00508, EC 3.1.3.7). Catalysed by 3'(2'), 5'-bisphosphate nucleotidase: cysQ (EPZ47_01385).
- O-Succinyl-L-homoserine + Hydrogen sulfide <=> L-Homocysteine + Succinate (R01288, EC 2.5.1.48, 2.5.1.-). Catalysed by cystathionine gamma-synthase: EPZ47_26310; O-succinylhomoserine sulfhydrylase: EPZ47_19420.
- Hydrogen sulfide <=> Polysulfide. n Hydrogen sulfide + n Quinone <=> Polysulfide + n Hydroquinone (R10152, EC 1.8.5.4). Catalysed by sulfide:quinone oxidoreductase: EPZ47_16950.

Name of this pathway: Microbial metabolism in diverse environments - Pseudomonas viciae
KEGG pathway pvk01120
